Cardiolipin Biosynthesis CL(13:0/a-13:0/22:0/25:0) (PW197867)

Organism: Homo sapiens
Category: Metabolic

Summary:
Cardiolipin (CL) is an important component of the inner mitochondrial membrane where it constitutes about 20% of the total lipid composition. It is essential for the optimal function of numerous enzymes that are involved in mitochondrial energy metabolism (Wikipedia). Cardiolipin biosynthesis occurs mainly in the mitochondria, but there also exists an alternative synthesis route for CDP-diacylglycerol that takes place in the endoplasmic reticulum. This second route may supplement this pathway. All membrane-localized enzymes are coloured dark green in the image. First, dihydroxyacetone phosphate (or glycerone phosphate) from glycolysis is used by the cytosolic enzyme glycerol-3-phosphate dehydrogenase [NAD(+)] to synthesize sn-glycerol 3-phosphate. Second, the mitochondrial outer membrane enzyme glycerol-3-phosphate acyltransferase esterifies an acyl-group to the sn-1 position of sn-glycerol 3-phosphate to form 1-acyl-sn-glycerol 3-phosphate (lysophosphatidic acid or LPA). Third, the enzyme 1-acyl-sn-glycerol-3-phosphate acyltransferase converts LPA into phosphatidic acid (PA or 1,2-diacyl-sn-glycerol 3-phosphate) by esterifying an acyl-group to the sn-2 position of the glycerol backbone. PA is then transferred to the inner mitochondrial membrane to continue cardiolipin synthesis. Fourth, magnesium-dependent phosphatidate cytidylyltransferase catalyzes the conversion of PA into CDP-diacylglycerol. Fifth, CDP-diacylglycerol--glycerol-3-phosphate 3-phosphatidyltransferase synthesizes phosphatidylglycerophosphate (PGP). Sixth, phosphatidylglycerophosphatase and protein-tyrosine phosphatase dephosphorylates PGP to form phosphatidylglycerol (PG). Last, cardiolipin synthase catalyzes the synthesis of cardiolipin by transferring a phosphatidyl group from a second CDP-diacylglycerol to PG. It requires a divalent metal cation cofactor.

Reactions among these elements:
1. Dihydroxyacetone phosphate + NADH => Glycerol 3-phosphate + NAD; enzyme: Glycerol-3-phosphate dehydrogenase [NAD(+)], cytoplasmic (GPD1)

Proteins:
Glycerol-3-phosphate dehydrogenase [NAD(+)], cytoplasmic (GPD1, P21695); 1-Acyl-sn-glycerol-3-phosphate acyltransferase epsilon (AGPAT5, Q9NUQ2); Phosphatidate cytidylyltransferase 2 (CDS2, O95674); CDP-diacylglycerol--glycerol-3-phosphate 3-phosphatidyltransferase, mitochondrial (PGS1, Q32NB8); Phosphatidylglycerophosphatase and protein-tyrosine phosphatase 1 (PTPMT1, Q8WUK0); Cardiolipin synthase (CRLS1, Q9UJA2); Glycerol-3-phosphate acyltransferase

Genes in the diagram:
GPAM

Metabolites:
Anteisotridecanoyl-CoA; CDP-DG(22:0/25:0); Coenzyme A; Cytidine monophosphate; Cytidine triphosphate; Dihydroxyacetone phosphate; Glycerol 3-phosphate; Hydrogen Ion; NAD; NADH; PG(16:0/16:0); Phosphate; Pyrophosphate; Tridecanoyl-CoA; Water

References:
PMID 16678169, PMID 21173190, PMID 22409430, PMID 16460752